A KEGG organism pathway
Organism: Akkermansia muciniphila (Prokaryotes > Bacteria > Verrucomicrobiota > Akkermansia)
The steps and any description are KEGG's general ones. This genome's genes are matched to them by orthology.

Reaction sequence 1
1. alpha-D-Glucose => alpha-D-Glucose 6-phosphate. ATP + alpha-D-Glucose <=> ADP + alpha-D-Glucose 6-phosphate (R01786, EC 2.7.1.2). Catalysed by glucokinase: Amuc_0097, Amuc_1094.
2. alpha-D-Glucose 6-phosphate <=> D-Fructose 6-phosphate (R13199, EC 5.3.1.9). Catalysed by glucose-6-phosphate isomerase: Amuc_1975.
3. D-Fructose 6-phosphate => D-Fructose 1,6-bisphosphate. ATP + D-Fructose 6-phosphate <=> ADP + D-Fructose 1,6-bisphosphate (R00756, EC 2.7.1.11). Catalysed by 6-phosphofructokinase 1: Amuc_0210; ATP-dependent phosphofructokinase / diphosphate-dependent phosphofructokinase: Amuc_1481, Amuc_1671.
4. D-Fructose 1,6-bisphosphate <=> Glycerone phosphate + D-Glyceraldehyde 3-phosphate (R01068, EC 4.1.2.13). Catalysed by fructose-bisphosphate aldolase, class II: Amuc_0721.
5. Glycerone phosphate <=> D-Glyceraldehyde 3-phosphate. D-Glyceraldehyde 3-phosphate <=> Glycerone phosphate (R01015, EC 5.3.1.1). Catalysed by triosephosphate isomerase (TIM): Amuc_0562.
6. D-Glyceraldehyde 3-phosphate <=> 3-Phospho-D-glyceroyl phosphate. D-Glyceraldehyde 3-phosphate + Orthophosphate + NAD+ <=> 3-Phospho-D-glyceroyl phosphate + NADH + H+ (R01061, EC 1.2.1.12). Catalysed by glyceraldehyde 3-phosphate dehydrogenase (phosphorylating): Amuc_1417.
7. 3-Phospho-D-glyceroyl phosphate <=> 3-Phospho-D-glycerate. ATP + 3-Phospho-D-glycerate <=> ADP + 3-Phospho-D-glyceroyl phosphate (R01512, EC 2.7.2.3). Catalysed by phosphoglycerate kinase: Amuc_1418.
8. 3-Phospho-D-glycerate <=> 2-Phospho-D-glycerate. 2-Phospho-D-glycerate <=> 3-Phospho-D-glycerate (R01518, EC 5.4.2.12). Catalysed by 2,3-bisphosphoglycerate-independent phosphoglycerate mutase: Amuc_0309.
9. 2-Phospho-D-glycerate <=> Phosphoenolpyruvate. 2-Phospho-D-glycerate <=> Phosphoenolpyruvate + H2O (R00658, EC 4.2.1.11). Catalysed by enolase 1/2/3: Amuc_0844, Amuc_1184.
10. Phosphoenolpyruvate => Pyruvate. ATP + Pyruvate <=> ADP + Phosphoenolpyruvate (R00200, EC 2.7.1.40). Catalysed by pyruvate kinase: Amuc_0431.

Reaction sequence 2
1. Acetyl-CoA + Oxaloacetate <=> Citrate. Citrate + CoA <=> Acetyl-CoA + H2O + Oxaloacetate (R00351, EC 2.3.3.1, 2.3.3.5). Catalysed by citrate synthase: Amuc_1572.
2. Citrate => Isocitrate. Citrate <=> cis-Aconitate + H2O (R01325, EC 4.2.1.3). Catalysed by aconitate hydratase: Amuc_0904. Then: Isocitrate <=> cis-Aconitate + H2O (R01900, EC 4.2.1.3). Catalysed by aconitate hydratase: Amuc_0904. Alternatively: Citrate <=> Isocitrate (R01324, EC 4.2.1.3). Catalysed by aconitate hydratase: Amuc_0904.
3. Isocitrate => 2-Oxoglutarate. Isocitrate + NADP+ <=> Oxalosuccinate + NADPH + H+ (R01899, EC 1.1.1.42). Catalysed by isocitrate dehydrogenase: Amuc_1880. Then: Oxalosuccinate <=> 2-Oxoglutarate + CO2 (R00268, EC 1.1.1.42). Catalysed by isocitrate dehydrogenase: Amuc_1880. Alternatively: Isocitrate + NADP+ <=> 2-Oxoglutarate + CO2 + NADPH + H+ (R00267, EC 1.1.1.42). Catalysed by isocitrate dehydrogenase: Amuc_1880.
4. 2-Oxoglutarate + Enzyme N6-(lipoyl)lysine => [Dihydrolipoyllysine-residue succinyltransferase] S-succinyldihydrolipoyllysine. 2-Oxoglutarate + Thiamin diphosphate <=> 3-Carboxy-1-hydroxypropyl-ThPP + CO2 (R00621, EC 1.2.4.2). Catalysed by 2-oxoglutarate dehydrogenase E1 component: Amuc_1693. Then: 3-Carboxy-1-hydroxypropyl-ThPP + Enzyme N6-(lipoyl)lysine <=> [Dihydrolipoyllysine-residue succinyltransferase] S-succinyldihydrolipoyllysine + Thiamin diphosphate (R03316, EC 1.2.4.2). Catalysed by 2-oxoglutarate dehydrogenase E1 component: Amuc_1693. Alternatively: 2-Oxoglutarate + Enzyme N6-(lipoyl)lysine <=> [Dihydrolipoyllysine-residue succinyltransferase] S-succinyldihydrolipoyllysine + CO2 (R01700, EC 1.2.4.2). Catalysed by 2-oxoglutarate dehydrogenase E1 component: Amuc_1693.
5. [Dihydrolipoyllysine-residue succinyltransferase] S-succinyldihydrolipoyllysine => Succinyl-CoA + Enzyme N6-(dihydrolipoyl)lysine. Succinyl-CoA + Enzyme N6-(dihydrolipoyl)lysine <=> CoA + [Dihydrolipoyllysine-residue succinyltransferase] S-succinyldihydrolipoyllysine (R02570, EC 2.3.1.61). Catalysed by 2-oxoglutarate dehydrogenase E2 component (dihydrolipoamide succinyltransferase): Amuc_1692.
6. Enzyme N6-(dihydrolipoyl)lysine => Enzyme N6-(lipoyl)lysine. Enzyme N6-(dihydrolipoyl)lysine + NAD+ <=> Enzyme N6-(lipoyl)lysine + NADH + H+ (R07618, EC 1.8.1.4). Catalysed by dihydrolipoyl dehydrogenase: Amuc_1689.
7. Succinyl-CoA <=> Succinate. ATP + Succinate + CoA <=> ADP + Orthophosphate + Succinyl-CoA (R00405, EC 6.2.1.5). Catalysed by succinyl-CoA synthetase alpha subunit: Amuc_1712; succinyl-CoA synthetase beta subunit: Amuc_1713.
8. Succinate <=> Fumarate. Quinone + Succinate <=> Hydroquinone + Fumarate (R02164, EC 1.3.5.1). Catalysed by succinate dehydrogenase flavoprotein subunit: Amuc_0985; succinate dehydrogenase iron-sulfur subunit: Amuc_0984; succinate dehydrogenase cytochrome b subunit: Amuc_0986.
9. Fumarate <=> (S)-Malate. (S)-Malate <=> Fumarate + H2O (R01082, EC 4.2.1.2). Catalysed by fumarate hydratase, class I: Amuc_2144.
10. (S)-Malate <=> Oxaloacetate. (S)-Malate + NAD+ <=> Oxaloacetate + NADH + H+ (R00342, EC 1.1.1.37). Catalysed by malate dehydrogenase: Amuc_1436.

Reaction sequence 3
1. Glycine + Lipoylprotein <=> [Protein]-S8-aminomethyldihydrolipoyllysine + CO2 (R03425, EC 1.4.4.2). Catalysed by glycine cleavage system P protein (glycine dehydrogenase): Amuc_0448.
2. [Protein]-S8-aminomethyldihydrolipoyllysine + Tetrahydrofolate <=> Dihydrolipoylprotein + 5,10-Methylenetetrahydrofolate + Ammonia (R04125, EC 2.1.2.10). Catalysed by glycine cleavage system T protein (aminomethyltransferase): Amuc_0446.
3. Dihydrolipoylprotein => Lipoylprotein. Dihydrolipoylprotein + NAD+ <=> Lipoylprotein + NADH + H+ (R03815, EC 1.8.1.4). Catalysed by dihydrolipoyl dehydrogenase: Amuc_1689.
4. From the substrate of step 2: Glycine + Tetrahydrofolate => Ammonia + 5,10-Methylenetetrahydrofolate. Glycine + Tetrahydrofolate + NAD+ <=> 5,10-Methylenetetrahydrofolate + Ammonia + CO2 + NADH + H+ (R01221, EC 1.4.1.27). Catalysed by glycine cleavage system P protein (glycine dehydrogenase): Amuc_0448; dihydrolipoyl dehydrogenase: Amuc_1689; glycine cleavage system T protein (aminomethyltransferase): Amuc_0446; glycine cleavage system H protein: Amuc_0447.

Reaction sequence 4 (genes listed for only part of it)
1. Pyruvate + Thiamin diphosphate => 2-(alpha-Hydroxyethyl)thiamine diphosphate. Reaction R00014. No gene is listed for this step.
2. 2-(alpha-Hydroxyethyl)thiamine diphosphate + Enzyme N6-(lipoyl)lysine => [Dihydrolipoyllysine-residue acetyltransferase] S-acetyldihydrolipoyllysine + Thiamin diphosphate. Reaction R03270. No gene is listed for this step.
3. [Dihydrolipoyllysine-residue acetyltransferase] S-acetyldihydrolipoyllysine => Acetyl-CoA + Enzyme N6-(dihydrolipoyl)lysine. Reaction R02569. No gene is listed for this step.
- Alternative to steps 1-3: Pyruvate => Acetyl-CoA. Pyruvate + CoA + NAD+ <=> Acetyl-CoA + CO2 + NADH + H+ (R00209, EC 1.2.1.104). Catalysed by dihydrolipoyl dehydrogenase: Amuc_1689. Alternatively: 2 Reduced ferredoxin + Acetyl-CoA + CO2 + 2 H+ <=> 2 Oxidized ferredoxin + Pyruvate + CoA (R01196, EC 1.2.7.1). Catalysed by pyruvate-ferredoxin/flavodoxin oxidoreductase: Amuc_0799. Alternatively: Pyruvate + CoA + Oxidized flavodoxin <=> Acetyl-CoA + CO2 + Reduced flavodoxin (R10866, EC 1.2.8.1). Catalysed by pyruvate-ferredoxin/flavodoxin oxidoreductase: Amuc_0799.
4. Enzyme N6-(dihydrolipoyl)lysine => Enzyme N6-(lipoyl)lysine. Reaction R07618 (Amuc_1689), as in step 6 of reaction sequence 2.

Reaction sequence 5
1. L-Serine => O-Acetyl-L-serine. L-Serine + Acetyl-CoA <=> O-Acetyl-L-serine + CoA (R00586, EC 2.3.1.30). Catalysed by serine O-acetyltransferase: Amuc_0527.
2. O-Acetyl-L-serine + Hydrogen sulfide => L-Cysteine. O-Acetyl-L-serine + Hydrogen sulfide <=> L-Cysteine + Acetate (R00897, EC 2.5.1.47). Catalysed by cysteine synthase: Amuc_1301, Amuc_2014.

Reaction sequence 6
1. (S)-Malate <=> Pyruvate + CO2. (S)-Malate + NADP+ <=> Pyruvate + CO2 + NADPH + H+ (R00216, EC 1.1.1.40). Catalysed by malate dehydrogenase (oxaloacetate-decarboxylating)(NADP+): Amuc_2106.
2. Pyruvate => Phosphoenolpyruvate. ATP + Pyruvate + Orthophosphate <=> AMP + Phosphoenolpyruvate + Diphosphate (R00206, EC 2.7.9.1). Catalysed by pyruvate, orthophosphate dikinase: Amuc_1974.

Reaction sequence 7 (genes listed for only part of it)
1. CO2 + D-Ribulose 1,5-bisphosphate => 3-Phospho-D-glycerate. Reaction R00024. No gene is listed for this step.
2. 3-Phospho-D-glycerate <=> 3-Phospho-D-glyceroyl phosphate. Reaction R01512 (Amuc_1418), as in step 7 of reaction sequence 1.
3. 3-Phospho-D-glyceroyl phosphate <=> D-Glyceraldehyde 3-phosphate. Reaction R01061 (Amuc_1417), as in step 6 of reaction sequence 1.
4. D-Glyceraldehyde 3-phosphate <=> Glycerone phosphate. Reaction R01015 (Amuc_0562), as in step 5 of reaction sequence 1.
5. D-Glyceraldehyde 3-phosphate + Glycerone phosphate <=> D-Fructose 1,6-bisphosphate. Reaction R01068 (Amuc_0721), as in step 4 of reaction sequence 1.
6. D-Fructose 1,6-bisphosphate => D-Fructose 6-phosphate. Reaction R00762. No gene is listed for this step.
7. D-Fructose 6-phosphate + D-Glyceraldehyde 3-phosphate <=> D-Erythrose 4-phosphate + D-Xylulose 5-phosphate (R01067, EC 2.2.1.1). Catalysed by transketolase: Amuc_0530.
8. D-Erythrose 4-phosphate + Glycerone phosphate => Sedoheptulose 1,7-bisphosphate. Sedoheptulose 1,7-bisphosphate <=> Glycerone phosphate + D-Erythrose 4-phosphate (R01829, EC 4.1.2.13). Catalysed by fructose-bisphosphate aldolase, class II: Amuc_0721.
9. From the product of step 7: D-Erythrose 4-phosphate + D-Fructose 6-phosphate <=> Sedoheptulose 7-phosphate + D-Glyceraldehyde 3-phosphate. Reaction R08575. No gene is listed for this step.
10. From the product of step 8: Sedoheptulose 1,7-bisphosphate => Sedoheptulose 7-phosphate. Reaction R01845. No gene is listed for this step.
11. Sedoheptulose 7-phosphate + D-Glyceraldehyde 3-phosphate <=> D-Ribose 5-phosphate + D-Xylulose 5-phosphate (R01641, EC 2.2.1.1). Catalysed by transketolase: Amuc_0530.
12. D-Ribose 5-phosphate <=> D-Ribulose 5-phosphate. Reaction R01056. No gene is listed for this step.
13. From the product of step 11: D-Xylulose 5-phosphate <=> D-Ribulose 5-phosphate. D-Ribulose 5-phosphate <=> D-Xylulose 5-phosphate (R01529, EC 5.1.3.1). Catalysed by ribulose-phosphate 3-epimerase: Amuc_1653.
14. D-Ribulose 5-phosphate => D-Ribulose 1,5-bisphosphate. Reaction R01523. No gene is listed for this step.

Reaction sequence 8 (genes listed for only part of it)
1. Propanoyl-CoA => (S)-Methylmalonyl-CoA. Reaction R01859. No gene is listed for this step.
2. (S)-Methylmalonyl-CoA => (R)-Methylmalonyl-CoA. (R)-Methylmalonyl-CoA <=> (S)-Methylmalonyl-CoA (R02765, EC 5.1.99.1). Catalysed by methylmalonyl-CoA/ethylmalonyl-CoA epimerase: Amuc_0200.
3. (R)-Methylmalonyl-CoA <=> Succinyl-CoA (R00833, EC 5.4.99.2). Catalysed by methylmalonyl-CoA mutase: Amuc_1983, Amuc_1984.

Further reactions
- Succinate semialdehyde <=> 4-Hydroxybutanoic acid. 4-Hydroxybutanoic acid + NADP+ <=> Succinate semialdehyde + H+ + NADPH (R09281, EC 1.1.1.-). Catalysed by glyoxylate/succinic semialdehyde reductase: Amuc_1944.
- (2S)-Ethylmalonyl-CoA <=> (2R)-Ethylmalonyl-CoA (R09979, EC 5.1.99.1). Catalysed by methylmalonyl-CoA/ethylmalonyl-CoA epimerase: Amuc_0200.
- Hydrogen peroxide => Oxygen. 2 Hydrogen peroxide <=> Oxygen + 2 H2O (R00009, EC 1.11.1.6). Catalysed by catalase: Amuc_2070.
- Glycine => L-Serine. 5,10-Methylenetetrahydrofolate + Glycine + H2O <=> Tetrahydrofolate + L-Serine (R00945, EC 2.1.2.1). Catalysed by glycine hydroxymethyltransferase: Amuc_1630.
- Hydroxypyruvate => D-Glycerate. D-Glycerate + NADP+ <=> Hydroxypyruvate + NADPH + H+ (R01392, EC 1.1.1.79). Catalysed by glyoxylate/succinic semialdehyde reductase: Amuc_1944.
- Acetyl phosphate <=> Acetyl-CoA. Acetyl-CoA + Orthophosphate <=> CoA + Acetyl phosphate (R00230, EC 2.3.1.8). Catalysed by phosphate acetyltransferase: Amuc_1428.
- Formate + Tetrahydrofolate => 10-Formyltetrahydrofolate. Tetrahydrofolate + Formate + ATP <=> ADP + Orthophosphate + 10-Formyltetrahydrofolate (R00943, EC 6.3.4.3). Catalysed by formate--tetrahydrofolate ligase: Amuc_1860.
- 10-Formyltetrahydrofolate => 5,10-Methenyltetrahydrofolate. 5,10-Methenyltetrahydrofolate + H2O <=> 10-Formyltetrahydrofolate + H+ (R01655, EC 3.5.4.9). Catalysed by methylenetetrahydrofolate dehydrogenase (NADP+) / methenyltetrahydrofolate cyclohydrolase: Amuc_1641.
- 5,10-Methenyltetrahydrofolate => 5,10-Methylenetetrahydrofolate. 5,10-Methylenetetrahydrofolate + NADP+ <=> 5,10-Methenyltetrahydrofolate + NADPH (R01220, EC 1.5.1.5). Catalysed by methylenetetrahydrofolate dehydrogenase (NADP+) / methenyltetrahydrofolate cyclohydrolase: Amuc_1641.
- 5,10-Methylenetetrahydrofolate => 5-Methyltetrahydrofolate. 5-Methyltetrahydrofolate + NAD+ <=> 5,10-Methylenetetrahydrofolate + NADH + H+ (R07168, EC 1.5.1.54). Catalysed by methylenetetrahydrofolate reductase (NADH): Amuc_1055.
- 3-Phospho-D-glycerate => 3-Phosphonooxypyruvate. 3-Phospho-D-glycerate + NAD+ <=> 3-Phosphonooxypyruvate + NADH + H+ (R01513, EC 1.1.1.95). Catalysed by D-3-phosphoglycerate dehydrogenase / 2-oxoglutarate reductase: Amuc_0705.
- D-Ribose 5-phosphate <=> 5-Phospho-alpha-D-ribose 1-diphosphate. ATP + D-Ribose 5-phosphate <=> AMP + 5-Phospho-alpha-D-ribose 1-diphosphate (R01049, EC 2.7.6.1). Catalysed by ribose-phosphate pyrophosphokinase: Amuc_1471.
- (Z)-But-2-ene-1,2,3-tricarboxylate <=> (2S,3R)-3-Hydroxybutane-1,2,3-tricarboxylate. (2S,3R)-3-Hydroxybutane-1,2,3-tricarboxylate <=> (Z)-But-2-ene-1,2,3-tricarboxylate + H2O (R04425, EC 4.2.1.99). Catalysed by aconitate hydratase A / 2-methylisocitrate dehydratase: Amuc_0904.
- 2-Oxoglutarate => Succinyl-CoA. 2-Oxoglutarate + CoA + NAD+ <=> Succinyl-CoA + CO2 + NADH + H+ (R08549, EC 1.2.1.105). Catalysed by 2-oxoglutarate dehydrogenase E1 component: Amuc_1693; dihydrolipoyl dehydrogenase: Amuc_1689; 2-oxoglutarate dehydrogenase E2 component (dihydrolipoamide succinyltransferase): Amuc_1692.
- alpha-D-Glucose 6-phosphate <=> beta-D-Fructose 6-phosphate (R02740, EC 5.3.1.9). Catalysed by glucose-6-phosphate isomerase: Amuc_1975.
- L-Serine => Ammonia + Pyruvate. L-Serine <=> Pyruvate + Ammonia (R00220, EC 4.3.1.17, 4.3.1.19). Catalysed by L-serine dehydratase: Amuc_1268; threonine dehydratase: Amuc_0585.

This pathway is Carbon metabolism - Akkermansia muciniphila.
KEGG pathway amu01200
Class: Pathway map

Modules complete in this genome
- Cysteine biosynthesis, serine => cysteine (M00021)
- Citrate cycle, first carbon oxidation, oxaloacetate => 2-oxoglutarate (M00010)
- Citrate cycle, second carbon oxidation, 2-oxoglutarate => oxaloacetate (M00011)
- Glycolysis, core module involving three-carbon compounds (M00002)
- PRPP biosynthesis, ribose-5P => PRPP (M00005)
- Glycolysis (Embden-Meyerhof pathway), glucose => pyruvate (M00001)
- Citrate cycle (TCA cycle, Krebs cycle) (M00009)
- Glycine cleavage system (M00621)
- Pyruvate oxidation, pyruvate => acetyl-CoA (M00307)
- CAM (Crassulacean acid metabolism), light (M00169)
